SO4tex (BioSystemsUM/BioISO): Histidine Metabolism
Organism: Escherichia coli str. K-12 substr. MG1655
10 reactions and 9 genes.

reaction | equation | compartment | EC | gene rule | PMID
phosphoribosylpyrophosphate synthetase | ATP + alpha-D-Ribose 5-phosphate ⇌ AMP + H+ + 5-Phospho-alpha-D-ribose 1-diphosphate | cytoplasm | 2.7.6.1 | prs | -
ATP phosphoribosyltransferase | ATP + 5-Phospho-alpha-D-ribose 1-diphosphate → Diphosphate + 1-(5-Phosphoribosyl)-ATP | cytoplasm | 2.4.2.17 | hisG | -
phosphoribosyl-ATP pyrophosphatase | H2O + 1-(5-Phosphoribosyl)-ATP → H+ + Diphosphate + 1-(5-Phosphoribosyl)-AMP | cytoplasm | 3.6.1.31 | hisI | -
phosphoribosyl-AMP cyclohydrolase | H2O + 1-(5-Phosphoribosyl)-AMP → 1-(5-Phosphoribosyl)-5-[(5-phosphoribosylamino)methylideneamino]imidazole-4-carboxamide | cytoplasm | 3.5.4.19 | hisI | -
1-(5-phosphoribosyl)-5-[(5-phosphoribosylamino)methylideneamino)imidazole-4-carboxamide isomerase | 1-(5-Phosphoribosyl)-5-[(5-phosphoribosylamino)methylideneamino]imidazole-4-carboxamide ⇌ 5-[(5-phospho-1-deoxyribulos-1-ylamino)methylideneamino]-1-(5-phosphoribosyl)imidazole-4-carboxamide | cytoplasm | 5.3.1.16 | hisA | -
Imidazole-glycerol-3-phosphate synthase | L-Glutamine + 5-[(5-phospho-1-deoxyribulos-1-ylamino)methylideneamino]-1-(5-phosphoribosyl)imidazole-4-carboxamide → 5-Amino-1-(5-Phospho-D-ribosyl)imidazole-4-carboxamide + D-erythro-1-(Imidazol-4-yl)glycerol 3-phosphate + L-Glutamate + H+ | cytoplasm | 2.4.2.-, 4.1.3.-, 4.3.2. | hisH and hisF | -
imidazoleglycerol-phosphate dehydratase | D-erythro-1-(Imidazol-4-yl)glycerol 3-phosphate → H2O + 3-(Imidazol-4-yl)-2-oxopropyl phosphate | cytoplasm | 4.2.1.19 | hisB | -
histidinol-phosphate transaminase | L-Glutamate + 3-(Imidazol-4-yl)-2-oxopropyl phosphate → 2-Oxoglutarate + L-Histidinol phosphate | cytoplasm | 2.6.1.9 | hisC | -
histidinol-phosphatase | H2O + L-Histidinol phosphate → L-Histidinol + Phosphate | cytoplasm | 3.1.3.15 | hisB | -
histidinol dehydrogenase | H2O + L-Histidinol + 2 NAD+ → 3 H+ + L-Histidine + 2 NADH | cytoplasm | 1.1.1.23 | hisD | -